SRR22360833_bin.1 (ParkinsonLab/Chicken_microbiome): (5Z)-dodecenoate biosynthesis II
Organism: an organism or community that the file does not name
14 reactions and 1 gene.

- H+ + NADH + But-2-enoyl-[acyl-carrier protein] → NAD + Butyryl-ACP in the cytosol. Butyryl-[acyl-carrier protein]:malonyl-CoA C-acyltransferase(decarboxylating, oxoacyl- and enoyl-reducing) (EC 1.3.1.9), encoded by k141_206472_3863_3111.
- H+ + NADH + (2E)-Tetradecenoyl-[acp] → NAD + Myristoyl-ACP in the cytosol. Tetradecanoyl-[acyl-carrier protein]:malonyl-CoA C-acyltransferase(decarboxylating, oxoacyl- and enoyl-reducing) (EC 1.3.1.9), encoded by k141_206472_3863_3111.
- H+ + NADH + (2E)-Dodecenoyl-[acp] → NAD + Dodecanoyl-ACP in the cytosol. Dodecanoyl-[acyl-carrier protein]:malonyl-CoA C-acyltransferase(decarboxylating, oxoacyl- and enoyl-reducing) (EC 1.3.1.9), encoded by k141_206472_3863_3111.
- H+ + NADH + (2E)-Octenoyl-[acp] → NAD + Octanoyl-ACP in the cytosol. Octanoyl-[acyl-carrier protein]:malonyl-CoA C-acyltransferase(decarboxylating, oxoacyl- and enoyl-reducing) (EC 1.3.1.9), encoded by k141_206472_3863_3111.
- H+ + NADH + (2E)-Hexenoyl-[acp] → NAD + Hexanoyl-ACP in the cytosol. Hexanoyl-[acyl-carrier protein]:malonyl-CoA C-acyltransferase(decarboxylating, oxoacyl- and enoyl-reducing) (EC 1.3.1.9), encoded by k141_206472_3863_3111.
- H+ + NADH + (2E)-Decenoyl-[acp] → NAD + Decanoyl-ACP in the cytosol. Decanoyl-[acyl-carrier protein]:malonyl-CoA C-acyltransferase(decarboxylating, oxoacyl- and enoyl-reducing) (EC 1.3.1.9), encoded by k141_206472_3863_3111.
- H+ + NADH + (2E)-Hexadecenoyl-[acp] → NAD + hexadecanoyl-acp in the cytosol. Hexadecanoyl-[acyl-carrier protein]:malonyl-CoA C-acyltransferase(decarboxylating, oxoacyl- and enoyl-reducing) (EC 1.3.1.9), encoded by k141_206472_3863_3111.
- H+ + NADH + trans-2,3-Dehydroacyl-[acyl-carrier protein] → NAD + Acyl-[acyl-carrier protein] in the cytosol. acyl-[acyl-carrier-protein]:NAD+ oxidoreductase (EC 1.3.1.9), encoded by k141_206472_3863_3111.
- H+ + NADH + (2E)-Octadecenoyl-[acp] → NAD + Stearoyl-[acyl-carrier protein] in the cytosol. rxn07579 (EC 1.3.1.9), encoded by k141_206472_3863_3111.
- H+ + NADH + trans-3-cis-5-dodecenoyl-[acyl-carrier protein] ⇌ NAD + cis-dodec-5-enoyl-[acyl-carrier protein] in the cytosol. enoyl-[acyl-carrier-protein] reductase (NADH) (n-C12:1) (EC 1.3.1.9), encoded by k141_206472_3863_3111.
- H+ + NADH + trans-3-cis-7-myristoleoyl-[acyl-carrier protein] ⇌ NAD + Tetradecenoyl-ACP in the cytosol. enoyl-[acyl-carrier-protein] reductase (NADH) (n-C14:1) (EC 1.3.1.9), encoded by k141_206472_3863_3111.
- H+ + NADH + (2E)-Hexadecenoyl-[acp] → NAD + Palmitoyl-ACP in the cytosol. trans hexadecenoyl-[acp] reductase (EC 1.3.1.9), encoded by k141_206472_3863_3111.
- H+ + NADH + trans-3-cis-9-palmitoleoyl-[acyl-carrier protein] ⇌ NAD + Hexadecenoyl-ACP in the cytosol. enoyl-[acyl-carrier-protein] reductase (NADH) (n-C16:1) (EC 1.3.1.9), encoded by k141_206472_3863_3111.
- H+ + NADH + trans-3-cis-11-vacceoyl-[acyl-carrier protein] ⇌ NAD + Octadecenoyl-ACP in the cytosol. enoyl-[acyl-carrier-protein] reductase (NADH) (n-C18:1) (EC 1.3.1.9), encoded by k141_206472_3863_3111.